Phenylalanine metabolism in Firmicutes bacterium HGW-Firmicutes-16
Subsystem of 2013777.0 (lanl/friendlyNets), a genome-scale metabolic model of Firmicutes bacterium HGW-Firmicutes-16. It holds 3 reactions and 5 genes.
The model file names no subsystems; reactions are grouped by the subsystem or pathway that their identifiers have in BiGG, VMH, KEGG or MetaCyc, so a group may be only a fragment of its pathway.

1. acetaldehyde:NAD+ oxidoreductase (CoA-acetylating) (rxn00171_c0), EC 1.2.1.10
   Acetaldehyde + NAD + CoA <=> NADH + Acetyl-CoA + H+  (cytosol)
   Genes: PKM72996.1

2. (S)-3-hydroxyacyl-CoA:NAD+ oxidoreductase (rxn04750_c0), EC 1.1.1.157, 1.1.1.35
   (3S)-3-Hydroxyadipyl-CoA + NAD + 4 H+ <=> 3-Oxoadipyl-CoA + NADH  (cytosol)
   Genes: PKM72800.1

3. L-Phenylalanine:2-oxoglutarate aminotransferase (rxn00493_c0), EC 2.6.1.1, 2.6.1.5, 2.6.1.57
   2-Oxoglutarate + L-Phenylalanine <=> L-Glutamate + Phenylpyruvate  (cytosol)
   Genes: PKM72111.1 or PKM73783.1 or PKM72735.1 or PKM72111.1

Genes: PKM72996.1, PKM72800.1, PKM72111.1, PKM73783.1, PKM72735.1